AA6 (Toepfer-Lab/C7-maize-syncom): Transport, ABC system
Organism: an organism or community that the file does not name
28 reactions and 36 genes.
The model file names no subsystems; reactions are grouped by the subsystem or pathway that their identifiers have in BiGG, VMH, KEGG or MetaCyc, so a group may be only a fragment of its pathway.

1. GABA transport via ABC system  periplasm
   4-Aminobutanoate [periplasm] + ATP [cytosol] + H2O [cytosol] → 4-Aminobutanoate [cytosol] + ADP [cytosol] + H+ [cytosol] + Phosphate [cytosol]
   Genes: WP_079217087.1 and WP_079218443.1 and WP_079218444.1

2. D amino valeric acid transport via ABC system  periplasm
   5-Aminopentanoate [periplasm] + ATP [cytosol] + H2O [cytosol] → 5-Aminopentanoate [cytosol] + ADP [cytosol] + H+ [cytosol] + Phosphate [cytosol]
   Genes: WP_079214301.1 and WP_079214302.1 and WP_079214303.1 and WP_079216173.1 and WP_079219016.1

3. L Alaninylglutamate  LalaLglu  transport via ABC system  periplasm
   L-alanine-L-glutamate [periplasm] + ATP [cytosol] + H2O [cytosol] → L-alanine-L-glutamate [cytosol] + ADP [cytosol] + H+ [cytosol] + Phosphate [cytosol]
   Genes: WP_079215434.1 and WP_079215436.1 and WP_079215665.1 and WP_079215667.1

4. L Alaninylhistidine  Ala His  transport via ABC system  periplasm
   L alaninylhistidine [periplasm] + ATP [cytosol] + H2O [cytosol] → ADP [cytosol] + L alaninylhistidine [cytosol] + H+ [cytosol] + Phosphate [cytosol]
   Genes: WP_079215434.1 and WP_079215436.1 and WP_079215665.1 and WP_079215667.1

5. L Alaninylleucine  Ala Leu  transport via ABC system  periplasm
   L alaninylleucine [periplasm] + ATP [cytosol] + H2O [cytosol] → ADP [cytosol] + L alaninylleucine [cytosol] + H+ [cytosol] + Phosphate [cytosol]
   Genes: WP_079215434.1 and WP_079215436.1 and WP_079215665.1 and WP_079215667.1

6. L Alaninylthreonine  Ala thr  transport via ABC system  periplasm
   L alaninylthreonine [periplasm] + ATP [cytosol] + H2O [cytosol] → ADP [cytosol] + L alaninylthreonine [cytosol] + H+ [cytosol] + Phosphate [cytosol]
   Genes: WP_079215434.1 and WP_079215436.1 and WP_079215665.1 and WP_079215667.1

7. L Alaninyltryptophan  Ala Trp  transport via ABC system  periplasm
   L alaninyltryptophan [periplasm] + ATP [cytosol] + H2O [cytosol] → ADP [cytosol] + L alaninyltryptophan [cytosol] + H+ [cytosol] + Phosphate [cytosol]
   Genes: WP_079215434.1 and WP_079215436.1 and WP_079215665.1 and WP_079215667.1

8. Beta alanyl L alanine transport via ABC system  periplasm
   ATP [cytosol] + Beta alanylL alanine [periplasm] + H2O [cytosol] → ADP [cytosol] + Beta alanylL alanine [cytosol] + H+ [cytosol] + Phosphate [cytosol]
   Genes: WP_079215434.1 and WP_079215436.1 and WP_079215665.1 and WP_079215667.1

9. Beta alanyl beta alanine transport via ABC system  periplasm
   ATP [cytosol] + Beta alanyl beta alanine [periplasm] + H2O [cytosol] → ADP [cytosol] + Beta alanyl beta alanine [cytosol] + H+ [cytosol] + Phosphate [cytosol]
   Genes: WP_079215434.1 and WP_079215436.1 and WP_079215665.1 and WP_079215667.1

10. Beta alanyl L glycine transport via ABC system  periplasm
   ATP [cytosol] + Beta alanylL glycine [periplasm] + H2O [cytosol] → ADP [cytosol] + Beta alanylL glycine [cytosol] + H+ [cytosol] + Phosphate [cytosol]
   Genes: WP_079215434.1 and WP_079215436.1 and WP_079215665.1 and WP_079215667.1

11. Beta alanyl L leucine transport via ABC system  periplasm
   ATP [cytosol] + Beta alanylL leucine [periplasm] + H2O [cytosol] → ADP [cytosol] + Beta alanylL leucine [cytosol] + H+ [cytosol] + Phosphate [cytosol]
   Genes: WP_079215434.1 and WP_079215436.1 and WP_079215665.1 and WP_079215667.1

12. Beta alanyl L alanine transport via ABC system  periplasm
   ATP [cytosol] + Beta Alaninamide [periplasm] + H2O [cytosol] → ADP [cytosol] + Beta Alaninamide [cytosol] + H+ [cytosol] + Phosphate [cytosol]
   Genes: WP_079215434.1 and WP_079215436.1 and WP_079215665.1 and WP_079215667.1

13. Carnosine transport via ABC system  periplasm
   ATP [cytosol] + L-Carnosine [periplasm] + H2O [cytosol] → ADP [cytosol] + L-Carnosine [cytosol] + H+ [cytosol] + Phosphate [cytosol]
   Genes: WP_079215434.1 and WP_079215436.1 and WP_079215665.1 and WP_079215667.1

14. D leucine transport via ABC system  periplasm
   ATP [cytosol] + H2O [cytosol] + D Leucine [periplasm] → ADP [cytosol] + H+ [cytosol] + D Leucine [cytosol] + Phosphate [cytosol]

15. D lysine transport via ABC system  periplasm
   ATP [cytosol] + H2O [cytosol] + D-Lysine [periplasm] → ADP [cytosol] + H+ [cytosol] + D-Lysine [cytosol] + Phosphate [cytosol]
   Genes: WP_079214345.1 or WP_079219244.1 or (WP_079217932.1 and WP_079217993.1)

16. D valine transport via ABC system  periplasm
   ATP [cytosol] + H2O [cytosol] + D Valine [periplasm] → ADP [cytosol] + H+ [cytosol] + Phosphate [cytosol] + D Valine [cytosol]
   Genes: WP_079216176.1 and WP_079218355.1 and WP_079218685.1

17. L Glycinylglutamine  Gly Gln  transport via ABC system  periplasm
   ATP [cytosol] + L glycinylglutamine [periplasm] + H2O [cytosol] → ADP [cytosol] + L glycinylglutamine [cytosol] + H+ [cytosol] + Phosphate [cytosol]
   Genes: WP_079215434.1 and WP_079215436.1 and WP_079215665.1 and WP_079215667.1

18. L Glycinylglutamate  Gly Glu  transport via ABC system  periplasm
   ATP [cytosol] + L glycinylglutamate [periplasm] + H2O [cytosol] → ADP [cytosol] + L glycinylglutamate [cytosol] + H+ [cytosol] + Phosphate [cytosol]
   Genes: WP_079215434.1 and WP_079215436.1 and WP_079215665.1 and WP_079215667.1

19. L Glycinilglycine  Gly Gly  transport via ABC system  periplasm
   ATP [cytosol] + Glycylglycine [periplasm] + H2O [cytosol] → ADP [cytosol] + Glycylglycine [cytosol] + H+ [cytosol] + Phosphate [cytosol]
   Genes: WP_079215434.1 and WP_079215436.1 and WP_079215665.1 and WP_079215667.1

20. L Glycinylmethionine  Gly Met  transport via ABC system  periplasm
   ATP [cytosol] + L Glycinylmethionine [periplasm] + H2O [cytosol] → ADP [cytosol] + L Glycinylmethionine [cytosol] + H+ [cytosol] + Phosphate [cytosol]
   Genes: WP_079215434.1 and WP_079215436.1 and WP_079215665.1 and WP_079215667.1

21. L Glycinilphenylalanin  Gly Phe  transport via ABC system  periplasm
   ATP [cytosol] + Glycylphenylalanine [periplasm] + H2O [cytosol] → ADP [cytosol] + Glycylphenylalanine [cytosol] + H+ [cytosol] + Phosphate [cytosol]
   Genes: WP_079215434.1 and WP_079215436.1 and WP_079215665.1 and WP_079215667.1

22. L Glycinylserine  Gly Ser  transport via ABC system  periplasm
   ATP [cytosol] + L glycinylserine [periplasm] + H2O [cytosol] → ADP [cytosol] + L glycinylserine [cytosol] + H+ [cytosol] + Phosphate [cytosol]
   Genes: WP_079215434.1 and WP_079215436.1 and WP_079215665.1 and WP_079215667.1

23. L Histidinylglycine  His Gly  transport via ABC system  periplasm
   ATP [cytosol] + H2O [cytosol] + L histidinylglycine [periplasm] → ADP [cytosol] + H+ [cytosol] + L histidinylglycine [cytosol] + Phosphate [cytosol]
   Genes: WP_079215434.1 and WP_079215436.1 and WP_079215665.1 and WP_079215667.1

24. L Histidinylhistidine  His His  transport via ABC system  periplasm
   ATP [cytosol] + H2O [cytosol] + L histidinylhistidine [periplasm] → ADP [cytosol] + H+ [cytosol] + L histidinylhistidine [cytosol] + Phosphate [cytosol]
   Genes: WP_079215434.1 and WP_079215436.1 and WP_079215665.1 and WP_079215667.1

25. L leucylleucine  leuleu  transport via ABC system  periplasm
   ATP [cytosol] + H2O [cytosol] + Leucylleucine [periplasm] → ADP [cytosol] + H+ [cytosol] + Leucylleucine [cytosol] + Phosphate [cytosol]
   Genes: WP_079215434.1 and WP_079215436.1 and WP_079215665.1 and WP_079215667.1

26. Siroheme transport via ABC system  periplasm to cytosol
   ATP [cytosol] + H2O [cytosol] + Siroheme [periplasm] → ADP [cytosol] + H+ [cytosol] + Phosphate [cytosol] + Siroheme [cytosol]
   Genes: WP_079215552.1 and WP_175354564.1

27. Urea transport via ABC system (periplasm)
   ATP [cytosol] + H2O [cytosol] + Urea [periplasm] → ADP [cytosol] + H+ [cytosol] + Phosphate [cytosol] + Urea [cytosol]
   Genes: (WP_079214906.1 and WP_079217587.1 and WP_079217588.1 and WP_079218762.1) or (WP_079217516.1 and WP_079217518.1 and WP_079217519.1 and WP_079217520.1 and WP_420809801.1)

28. Pentanesulfonate transport via ABC system  periplasm
   ATP [cytosol] + H2O [cytosol] + Pentanesulfonate [periplasm] → ADP [cytosol] + H+ [cytosol] + Pentanesulfonate [cytosol] + Phosphate [cytosol]
   Genes: (WP_079214227.1 and WP_237772452.1 and WP_420809759.1) or (WP_079214287.1 and WP_079214289.1 and WP_079214290.1)